One subsystem of Gut microbiome atlas model msp_0385, a genome-scale metabolic model of [Ruminococcaceae] bacterium D16 / Clostridiales bacterium Choco116 (metagenomic species pangenome msp_0385): 3 reactions.
The model file names no subsystems; reactions are grouped by the subsystem or pathway that their identifiers have in BiGG, VMH, KEGG or MetaCyc, so a group may be only a fragment of its pathway.

1. D-threo-2,4-diaminopentanoate:NADP+ oxidoreductase(phosphorylating), EC 1.2.1.12, 1.4.1.12
   H2O + NADP + 2,4-Diaminopentanoate ⇌ NADPH + NH3 + H+ + 2-Amino-4-oxopentanoate  (cytosol)

2. D-Ornithine:2-oxoglutarate aminotransferase, EC 2.6.1.21
   D-Ornithine + 2-Oxo acid ⇌ H+ + 2-Oxo-5-aminovalerate + D-Amino acid  (cytosol)

3. D-Arginine:2-oxoglutarate aminotransferase, EC 2.6.1.21
   D-Arginine + 2-Oxo acid ⇌ H+ + 2-Oxo-5-guanidinopentanoate + D-Amino acid  (cytosol)

Subsystem: D-Arginine and D-ornithine metabolism